Cardiolipin Biosynthesis CL(a-13:0/i-20:0/i-13:0/i-17:0)[rac] (SMP0476737)

Organism: Homo sapiens
Category: Metabolite Pathway / Metabolic

Summary
Cardiolipin (CL) is an important component of the inner mitochondrial membrane where it constitutes about 20% of the total lipid composition. It is essential for the optimal function of numerous enzymes that are involved in mitochondrial energy metabolism (Wikipedia). Cardiolipin biosynthesis occurs mainly in the mitochondria, but there also exists an alternative synthesis route for CDP-diacylglycerol that takes place in the endoplasmic reticulum. This second route may supplement this pathway. All membrane-localized enzymes are coloured dark green in the image. First, dihydroxyacetone phosphate (or glycerone phosphate) from glycolysis is used by the cytosolic enzyme glycerol-3-phosphate dehydrogenase [NAD(+)] to synthesize sn-glycerol 3-phosphate. Second, the mitochondrial outer membrane enzyme glycerol-3-phosphate acyltransferase esterifies an acyl-group to the sn-1 position of sn-glycerol 3-phosphate to form 1-acyl-sn-glycerol 3-phosphate (lysophosphatidic acid or LPA). Third, the enzyme 1-acyl-sn-glycerol-3-phosphate acyltransferase converts LPA into phosphatidic acid (PA or 1,2-diacyl-sn-glycerol 3-phosphate) by esterifying an acyl-group to the sn-2 position of the glycerol backbone. PA is then transferred to the inner mitochondrial membrane to continue cardiolipin synthesis. Fourth, magnesium-dependent phosphatidate cytidylyltransferase catalyzes the conversion of PA into CDP-diacylglycerol. Fifth, CDP-diacylglycerol--glycerol-3-phosphate 3-phosphatidyltransferase synthesizes phosphatidylglycerophosphate (PGP). Sixth, phosphatidylglycerophosphatase and protein-tyrosine phosphatase dephosphorylates PGP to form phosphatidylglycerol (PG). Last, cardiolipin synthase catalyzes the synthesis of cardiolipin by transferring a phosphatidyl group from a second CDP-diacylglycerol to PG. It requires a divalent metal cation cofactor.

Reactions among these elements
1. Dihydroxyacetone phosphate + NADH => Glycerol 3-phosphate + NAD; enzyme: Glycerol-3-phosphate dehydrogenase [NAD(+)], cytoplasmic (GPD1)
2. Anteisotridecanoyl-CoA + Glycerol 3-phosphate => Coenzyme A + LysoPA(a-13:0/0:0); enzyme: Glycerol-3-phosphate acyltransferase (GPAM)
3. LysoPA(a-13:0/0:0) + Isoeicosanoyl-CoA => PA(a-13:0/i-20:0) + Coenzyme A; enzyme: 1-Acyl-sn-glycerol-3-phosphate acyltransferase epsilon (AGPAT5)
4. Cytidine triphosphate + PA(a-13:0/i-20:0) => Pyrophosphate + CDP-DG(a-13:0/i-20:0); enzyme: Phosphatidate cytidylyltransferase 2 (CDS2)
5. CDP-DG(a-13:0/i-20:0) + Glycerol 3-phosphate => PGP(a-13:0/i-20:0) + Cytidine monophosphate; enzyme: CDP-diacylglycerol--glycerol-3-phosphate 3-phosphatidyltransferase, mitochondrial (PGS1)

Proteins
Glycerol-3-phosphate dehydrogenase [NAD(+)], cytoplasmic (GPD1, P21695); 1-Acyl-sn-glycerol-3-phosphate acyltransferase epsilon (AGPAT5, Q9NUQ2); Phosphatidate cytidylyltransferase 2 (CDS2, O95674); CDP-diacylglycerol--glycerol-3-phosphate 3-phosphatidyltransferase, mitochondrial (PGS1, Q32NB8); Phosphatidylglycerophosphatase and protein-tyrosine phosphatase 1 (PTPMT1, Q8WUK0); Cardiolipin synthase (CRLS1, Q9UJA2); Glycerol-3-phosphate acyltransferase

Genes in the diagram
GPAM

Metabolites
Anteisotridecanoyl-CoA; CDP-DG(a-13:0/i-20:0); CDP-DG(i-13:0/i-17:0); Coenzyme A; Cytidine monophosphate; Cytidine triphosphate; Dihydroxyacetone phosphate; Glycerol 3-phosphate; Hydrogen Ion; Isoeicosanoyl-CoA; LysoPA(a-13:0/0:0); NAD; NADH; PA(a-13:0/i-20:0); PG(16:0/16:0); PGP(a-13:0/i-20:0); Phosphate; Pyrophosphate; Water

References
PMID 16678169, PMID 21173190, PMID 22409430, PMID 24549054, PMID 7772607, PMID 14702039, PMID 17974005